A KEGG organism pathway
Organism: Cellulophaga lytica DSM 7489 (Prokaryotes > Bacteria > Bacteroidota > Cellulophaga)
Genes are placed on KEGG's reference pathway by orthology. The organism may not use every step.

Genes
  Celly_0659: RNA polymerase, sigma 70 subunit, RpoD subfamily [K03086]
  Celly_2936: RNA polymerase, sigma 70 subunit, RpoD subfamily [K03086]
  Celly_1832: RNA polymerase, sigma 54 subunit, RpoN [K03092]

Name of this pathway: Flagellar assembly - Cellulophaga lytica DSM 7489
KEGG pathway cly02040
Class: Cellular Processes > Cell motility
